OptFlux repository model iRC1080: O-Glycan biosynthesis
Organism: an organism that the file does not name
23 reactions and 10 genes.

1. UDP-galactose:hydroxyproline 1,4-alpha-D-galactosyltransferase
   trans-4-Hydroxy-L-proline (protein-linked) + UDP-galactose => Hyp(4-a1)Gal + UDP  (Golgi Apparatus)
   Genes: CRv4_Au5.s16.g6387.t1

2. UDP-arabinose:hydroxyproline 1,4-beta-L-arabinosyltransferase
   trans-4-Hydroxy-L-proline (protein-linked) + UDP-L-arabinose => Hyp(4-b1)Ara + UDP  (Golgi Apparatus)

3. UDP-galactose:O-glycan 1,2-alpha-D-galactosyltransferase (4hproaragal)
   Hyp(4-b1)Ara + UDP-galactose => Hyp(4-b1)Ara(2-a1)Gal + UDP  (Golgi Apparatus)
   Genes: CRv4_Au5.s16.g6387.t1

4. UDP-arabinose:O-glycan 1,2-beta-L-arabinosyltransferase (4hproaraara)
   Hyp(4-b1)Ara + UDP-L-arabinose => Hyp(4-b1)Ara(2-b1)Ara + UDP  (Golgi Apparatus)

5. UDP-galactose:O-glycan 1,2-alpha-D-galactosyltransferase (4hproaraaragal)
   Hyp(4-b1)Ara(2-b1)Ara + UDP-galactose => Hyp(4-b1)Ara(2-b1)Ara(2-a1)Gal + UDP  (Golgi Apparatus)
   Genes: CRv4_Au5.s16.g6387.t1

6. UDP-galactose:O-glycan 1,3-alpha-D-galactosyltransferase (4hproara(aragal)gal)
   Hyp(4-b1)Ara(2-b1)Ara(2-a1)Gal + UDP-galactose => Hyp(4-b1)Ara[(2-b1)Ara(2-a1)Gal](3-a1)Gal + UDP  (Golgi Apparatus)
   Genes: CRv4_Au5.s16.g6387.t1

7. UDP-arabinose:O-glycan 1,2-beta-L-arabinosyltransferase (4hproara(aragalara)gal)
   Hyp(4-b1)Ara[(2-b1)Ara(2-a1)Gal](3-a1)Gal + UDP-L-arabinose => Hyp(4-b1)Ara[(2-b1)Ara(2-a1)Gal(2-b1)Ara](3-a1)Gal + UDP  (Golgi Apparatus)

8. UDP-arabinose:O-glycan 1,2-beta-L-arabinosyltransferase (4hproara(aragal)galara)
   Hyp(4-b1)Ara[(2-b1)Ara(2-a1)Gal](3-a1)Gal + UDP-L-arabinose => Hyp(4-b1)Ara[(2-b1)Ara(2-a1)Gal](3-a1)Gal(2-b1)Ara + UDP  (Golgi Apparatus)

9. UDP-galactose:O-glycan 1,3-alpha-D-galactosyltransferase (4hproaraara(gal)gal)
   Hyp(4-b1)Ara(2-b1)Ara(2-a1)Gal + UDP-galactose => Hyp(4-b1)Ara(2-b1)Ara[(2-a1)Gal](3-a1)Gal + UDP  (Golgi Apparatus)
   Genes: CRv4_Au5.s16.g6387.t1

10. S-Adenosyl-L-methionine:O-galactoglycan 6-methyltransferase (4hproaraara(gal)megal)
   Hyp(4-b1)Ara(2-b1)Ara[(2-a1)Gal](3-a1)Gal + S-Adenosyl-L-methionine => Hyp(4-b1)Ara(2-b1)Ara[(2-a1)Gal](3-a1)MeGal + S-Adenosyl-L-homocysteine + H+  (Golgi Apparatus)

11. UDP-arabinose:O-glycan 1,5-beta-L-arabinosyltransferase (4hproaraaragalara)
   Hyp(4-b1)Ara(2-b1)Ara(2-a1)Gal + UDP-L-arabinose => Hyp(4-b1)Ara(2-b1)Ara(2-a1)Gal(5-b1)Ara + UDP  (Golgi Apparatus)

12. UDP-galactose:O-glycan 1,3-alpha-D-galactosyltransferase (4hproara(aragalara)gal)
   Hyp(4-b1)Ara(2-b1)Ara(2-a1)Gal(5-b1)Ara + UDP-galactose => Hyp(4-b1)Ara[(2-b1)Ara(2-a1)Gal(2-b1)Ara](3-a1)Gal + UDP  (Golgi Apparatus)
   Genes: CRv4_Au5.s16.g6387.t1

13. S-Adenosyl-L-methionine:O-arabinoglycan 3-methyltransferase (4hproaraaragalmeara)
   Hyp(4-b1)Ara(2-b1)Ara(2-a1)Gal(5-b1)Ara + S-Adenosyl-L-methionine => Hyp(4-b1)Ara(2-b1)Ara(2-a1)Gal(5-b1)MeAra + S-Adenosyl-L-homocysteine + H+  (Golgi Apparatus)

14. S-Adenosyl-L-methionine:O-galactoglycan 6-methyltransferase (4hproaraaramegal)
   Hyp(4-b1)Ara(2-b1)Ara(2-a1)Gal + S-Adenosyl-L-methionine => Hyp(4-b1)Ara(2-b1)Ara(2-a1)MeGal + S-Adenosyl-L-homocysteine + H+  (Golgi Apparatus)

15. UDP-galactose:O-glycan 1,3-alpha-D-galactosyltransferase (4hproara(ara)gal)
   Hyp(4-b1)Ara(2-b1)Ara + UDP-galactose => Hyp(4-b1)Ara[(2-b1)Ara](3-a1)Gal + UDP  (Golgi Apparatus)
   Genes: CRv4_Au5.s16.g6387.t1

16. UDP-galactose:O-glycan 1,2-alpha-D-galactosyltransferase (4hproara(aragal)gal)
   Hyp(4-b1)Ara[(2-b1)Ara](3-a1)Gal + UDP-galactose => Hyp(4-b1)Ara[(2-b1)Ara(2-a1)Gal](3-a1)Gal + UDP  (Golgi Apparatus)
   Genes: CRv4_Au5.s16.g6387.t1

17. UDP-arabinose:O-glycan 1,2-beta-L-arabinosyltransferase (4hproara(ara)galara)
   Hyp(4-b1)Ara[(2-b1)Ara](3-a1)Gal + UDP-L-arabinose => Hyp(4-b1)Ara[(2-b1)Ara](3-a1)Gal(2-b1)Ara + UDP  (Golgi Apparatus)

18. UDP-galactose:O-glycan 1,2-alpha-D-galactosyltransferase (4hproara(ara)galaragal)
   Hyp(4-b1)Ara[(2-b1)Ara](3-a1)Gal(2-b1)Ara + UDP-galactose => Hyp(4-b1)Ara[(2-b1)Ara](3-a1)Gal(2-b1)Ara(2-a1)Gal + UDP  (Golgi Apparatus)
   Genes: CRv4_Au5.s16.g6387.t1

19. UDP-galactose:O-glycan 1,2-alpha-D-galactosyltransferase (4hproara(aragal)galara)
   Hyp(4-b1)Ara[(2-b1)Ara](3-a1)Gal(2-b1)Ara + UDP-galactose => Hyp(4-b1)Ara[(2-b1)Ara(2-a1)Gal](3-a1)Gal(2-b1)Ara + UDP  (Golgi Apparatus)
   Genes: CRv4_Au5.s16.g6387.t1

20. UDP-arabinose:O-glycan 1,2-beta-L-arabinosyltransferase (4hproaraaraara)
   Hyp(4-b1)Ara(2-b1)Ara + UDP-L-arabinose => Hyp(4-b1)Ara(2-b1)Ara(2-b1)Ara + UDP  (Golgi Apparatus)

21. UDP-galactose:O-glycan 1,2-alpha-D-galactosyltransferase (4hproaraaraaragal)
   Hyp(4-b1)Ara(2-b1)Ara(2-b1)Ara + UDP-galactose => Hyp(4-b1)Ara(2-b1)Ara(2-b1)Ara(2-a1)Gal + UDP  (Golgi Apparatus)
   Genes: CRv4_Au5.s16.g6387.t1

22. UDP-galactose:O-glycan 1,3-alpha-D-galactosyltransferase (4hproaraara(ara)gal)
   Hyp(4-b1)Ara(2-b1)Ara(2-b1)Ara + UDP-galactose => Hyp(4-b1)Ara(2-b1)Ara[(2-b1)Ara](3-a1)Gal + UDP  (Golgi Apparatus)
   Genes: CRv4_Au5.s16.g6387.t1

23. prolyl 4-hydroxylase, EC 1.14.11, 1.14.11.2
   2-Oxoglutarate + O2 + L-Proline => trans-4-Hydroxy-L-proline (protein-linked) + CO2 + Succinate  (cytosol)
   Genes: CRv4_Au5.s1.g1265.t1 or CRv4_Au5.s10.g503.t1 or CRv4_Au5.s10.g832.t1 or CRv4_Au5.s11.g2702.t1 or CRv4_Au5.s2.g8491.t1 or CRv4_Au5.s3.g10359.t2 or CRv4_Au5.s3.g11339.t1 or CRv4_Au5.s5.g12237.t1 or CRv4_Au5.s8.g14848.t1